AGORA2 Escherichia coli DEC3F: Exchange/demand reaction
Organism: Escherichia coli DEC3F
575 reactions and 113 genes.

- ATP + H2O → ADP + H+ + phosphate in the cytosol. Demand for ATP, Cytosolic, no gene assigned.
- → DNA replication in the cytosol. DNA replication, encoded by unknown gene and BC72_RS16850 and unknown genes and BC72_RS19955 and (BC72_RS00740 or WP_000126686.1) and BC72_RS05850 and unknown genes and BC72_RS08675 and BC72_RS05780 and unknown gene and (WP_000059116.1 or BC72_RS02550) and BC72_RS02555 and (BC72_RS05625 or WP_000833529.1 or WP_000918827.1 or WP_001411704.1) and unknown gene and (BC72_RS02565 or WP_000072074.1) and (BC72_RS09495 or WP_001281251.1) and BC72_RS01975 and BC72_RS22030 and BC72_RS20720 and (BC72_RS13765 or WP_001295576.1).
- → Protein biosynthesis in the cytosol. Protein biosynthesis, encoded by BC72_RS03030 and BC72_RS24155 and BC72_RS24150 and BC72_RS24095 and BC72_RS0124310 and (BC72_RS21615 or BC72_RS24180) and BC72_RS03355 and BC72_RS22010 and BC72_RS24145 and BC72_RS15185 and BC72_RS04610 and BC72_RS24085 and BC72_RS00010 and BC72_RS08715 and BC72_RS23465 and BC72_RS24205 and BC72_RS18425 and BC72_RS12850 and unknown gene and BC72_RS00015 and BC72_RS24125 and BC72_RS24130 and BC72_RS05050 and BC72_RS24190 and BC72_RS08210 and BC72_RS24090 and BC72_RS15170 and BC72_RS24160 and BC72_RS22105 and BC72_RS12115 and BC72_RS24080 and BC72_RS24105 and BC72_RS04435 and BC72_RS24140 and BC72_RS12835 and (WP_000004459.1 or BC72_RS24235) and BC72_RS24075 and BC72_RS19945 and BC72_RS00960 and BC72_RS05045 and BC72_RS16895 and BC72_RS03025 and BC72_RS00020 and BC72_RS24110 and BC72_RS00970 and BC72_RS0124565 and BC72_RS22780 and unknown gene and BC72_RS05150 and BC72_RS24120 and BC72_RS11810 and BC72_RS24135 and BC72_RS24100 and (BC72_RS00370 or BC72_RS06495) and BC72_RS24185 and BC72_RS18060 and BC72_RS12840 and BC72_RS04860 and BC72_RS02545 and BC72_RS24195 and BC72_RS24115 and BC72_RS24165 and BC72_RS13220 and BC72_RS00965 and BC72_RS04615 and unknown gene and BC72_RS12845 and (BC72_RS21610 or BC72_RS01360) and BC72_RS24170 and unknown gene and BC72_RS04855 and BC72_RS20415 and BC72_RS03350 and BC72_RS10070 and BC72_RS07480 and BC72_RS12830 and BC72_RS05630.
- → RNA transcription in the cytosol. RNA transcription, encoded by BC72_RS07940 and (BC72_RS02540 or WP_000239730.1) and unknown gene and BC72_RS05675 and BC72_RS09035 and BC72_RS15175 and (BC72_RS05620 or WP_000437371.1) and BC72_RS24200 and unknown gene and BC72_RS00955 and unknown gene and BC72_RS00950 and (WP_001031057.1 or BC72_RS05130).
Boundary reactions, cytosol, leaves the system: 4-Hydroxy-benzyl alcohol; 5-deoxyribose; 5-Methylthio-D-ribose; S-Adenosyl-4-methylthio-2-oxobutanoate; glycolaldehyde; Hydroquinone; Sodium; Biotin; 5-Deoxyadenosine; glycine betaine; KDO(2)-lipid IV(A) with laurate; [ThiS protein].
Boundary reactions, cytosol, both ways: 4,5-dihydroxy-2,3-pentanedione; Produced biomass; 5,6-Dimethylbenzimidazole; Sulfur; Thiocarboxy-[ThiS protein].
Boundary reactions, extracellular space, both ways: 1,5-Diaminopentane; 1-hydroxy S-ibuprofen; 1-hydroxy S-ibuprofen-glucuronide; 1-OH-midazolam-glucuronide; 1-OH-midazolam; 2-Dehydro-3-deoxy-D-gluconate; 2-Demethylmenaquinone 8; 2-hydroxy-atorvastatin-acid / ortho-hydroxy-atorvastatin acid; 2-hydroxy-atorvastatin-acyl-glucuronide; 2-hydroxy-atorvastatin-lactone / ortho-hydroxy-atorvastatin lactone; 2-hydroxy-atorvastatin-lactone-glucuronide; 2-hydroxy-S-ibuprofen; 2-hydroxy S-ibuprofen-glucuronide; 2-Oxobutanoate; 2-Hydroxycarbamazepine; 2-Hydroxy Carbamazepine Glucuronide; 2-Hydroxymetronidazole; 2-Hydroxymetronidazole Glucuronide; L-dopa; 3-hydroxy S-ibuprofen; 3-hydroxy S-ibuprofen-glucuronide; 3-methoxy-acetaminophen; 3-Hydroxycarbamazepine; 3-Hydroxy Carbamazepine Glucuronide; 3-Hydroxydesloratadine; 3-Hydroxydesloratadine Glucuronide; 3-Hydroxy N-Desethylamiodarone (3-Hydroxy_MDEA) (M8); 3-Hydroxy N-Desethylamiodarone Glucuronide (3-Hydroxy_MDEA_Glc) (M15); 3-Hydroxymorphinan; 3-Hydroxymorphinan O-Glucuronide; 4-Aminobutanoate; 4-Aminobenzoate; 4-Dehydroxytempol; 4-Dehydroxytempol 1-O-Glucuronide; 4-OH-midazolam-glucuronide; 4-Hydroxydiclofenac; 4-Hydroxydiclofenac Glucuronide; 4-Hydroxybenzyl Ketoprofen; 4-Hydroxybenzyl Ketoprofen Glucuronide; 4-Hydroxy Levamisole (M1); 4-Hydroxy Levamisole Glucuronide; 4-Hydroxymethamphetamine; 4-Hydroxymethamphetamine Glucuronide; 4-Hydroxypropanolol; 4-Hydroxypropranolol Glucuronide; 4-Hydroxytriazolam; 4-Hydroxy Triazolam Glucuronide; 4-Hydroxyvoriconazole; 4-Hydroxyvoriconazole Glucuronide; 4-OH-midazolam; 5-Aminosalicylic Acid (Mesalamine); 5-Fluorouracil; 5-Methyltetrahydrofolate; 5-Hydroxy-Sulfapyridine; 5-Hydroxy-Sulfapyridine-O-Glucuronide; 5-hydroxy-fluvastatin; 5-hydroxy-fluvastatin-glucuronide; 6-beta-OH-gliclazide; 6-beta-OH-gliclazide-glucuronide; 6-hydroxy-fluvastatin; 6-hydroxy-fluvastatin-glucuronide; 7-Aminoclonazepam; 7-beta-OH-gliclazide; 7-beta-OH-gliclazide-glucuronide; 7-Dehydrochenodeoxycholate; 3alpha,12alpha-Dihydroxy-7-oxo-5beta-cholanate; 7-hydroxy-Efavirenz; 7-hydroxy-Efavirenz Glucuronide; 8,14-Dihydroxyefavirenz; 8,14-Dihydroxyefavirenz Glucuronide; 8-hydroxy-Efavirenz; 8-hydroxy-Efavirenz Glucuronide; chenodeoxycholate; L-cysteate(1-); N-Hydroxylated Phenacetin; N-Hydroxylated Phenacetin Glucuronide; R-6-Hydroxywarfarin; R-6-Hydroxywarfarin Glucuronate; R-7-Hydroxywarfarin; R-7-Hydroxy Warfarin Glucuronate; R-8-Hydroxywarfarin; R-8-Hydroxywarfarin Glucuronate; S-4-Hydroxywarfarin; S-4-Hydroxywarfarin Glucuronate; S-6-Hydroxywarfarin; S-6-Hydroxywarfarin Glucuronate; Acetate; N-Acetyl-5-Aminosalicylic Acid; Acetyl 4-Aminobenzoylglycine; Acetyl 4-Aminobenzoylglycine Glucuronide; Acetaldehyde; N-acetyl-D-glucosamine; N-Acetylisoniazid; acetaminophen/ paracetamol; Acetaminophen Glucuronide; Acetaminophen glucuronide; Adenosine; Adenosylcobalamin; 2-Oxoglutarate; D-alanine; L-alanine; L-alanyl-L-aspartate; L-alanyl-L-glutamine; L-alanyl-L-glutamate; L-alanylglycine; L-alanyl-L-histidine; L-alanyl-L-leucine; L-alanyl-L-threonine; Allantoin; 4-Hydroxyalprazolam; 4-Hydroxyalprazolam Glucuronide; Alpha-Hydroxyalprazolam; Alpha-Hydroxyalprazolam Glucuronide; Desmethylalfentanil (AM14); Desmethylalfentanil Glucuronide (AM14 Glucuronide); AM1c (cyclosporine); AM1c-glucuronide (cyclosporine); N-(4-Hydroxyphenyl)Propanamide (AM5); N-(4-Hydroxyphenyl)Propanamide Glucuronide (AM5 Glucuronide); Desmethylnoralfentanil (AM6); Desmethylnoralfentanil Glucuronide (AM6 Glucuronide); Amiodarone; Carboxylamiodarone (M12); Carboxylamiodarone Glucuronide (M19); Amiodarone Glucuronide (M16); 4-Aminobenzoylglycine; 4-Aminobenzoylglycine Glucuronide; Oxidation Product Of M3 M6; Amantadine M6 Glucuronide; 7-Amino Nitrozepam; L-arabinose; Arbutin; L-arginine; L-asparagine; arsenite; arsenate; L-aspartate; atorvastatin-acid; atorvastatin-acyl-glucuronide / G2; atorvastatin-ether-glucuronide -G1; atorvastatin-lactone; atorvastatin-lactone-ether-glucuronide / G3; (Bis-(P-Hydroxyphenyl)-Pyridyl-2-Methane; Bis-(P-Hydroxy-Phenyl)-Pyridyl-2-Methane Glucuronide; BILR 355; BILR M10; BILR M12; BILR M14; BILR M15; BILR M16.
Boundary reactions, extracellular space, both ways: BILR M7; Bosentan; Bosentan Glucuronide; Biotin; butanesulfonate; benzoate; Benzoic Acid Glucuronide; Benzamide; calcium(2+); S-carboxy ibuprofen; S-carboxy ibuprofen glucuronide; Cob(I)alamin; Cob(II)alamin; Carbamazepine; Carbamazepine Glucuronide; Cadmium; CD6168; CD6168 Glucuronide; L-cysteinylglycine; Chloramphenicol; Chloramphenicol 3-Glucuronide; Choline; Cholate; Citrate; Chloride; Celecoxib; Carboxycelecoxib; Carboxycelecoxib Glucuronide; Celecoxib Glucuronide; Clopidogrel Carboxylic Acid; Clopidogrel Acyl-Beta-D-Glucuronide; Carbon dioxide; Co2+; L-Carnitine; cerivastatin-M1; cerivastatin-M23; cytosine; crotonobetaine; Cu2+; cerivastatin-M1-glucuronide; cerivastatin-M23-glucuronide; Cyanate; Cytidine; Clonazepam; Deaminated Amiodarone (M5); Deaminated Amiodarone Glucuronide (M14); 2-deoxyadenosine; Diclofenac; Diclofenac Acyl Glucuronide; deoxycholic acid; Deoxycytidine; Di-N-Desethylamiodarone (DDEA); Di-N-Desethylamiodarone Glucuronide Conjugate (DDEA_Glc); Desmethylastemizole; Desmethylastemozole Glucuronide; Gemcitabine; 2,2-Difluorodeoxyuridine; glycochenodeoxycholate; Deoxyguanosine; 2,3-dihydroxicinnamic acid; 3-(2,3-Dihydroxyphenyl)propanoate; Digoxin; Digoxin 16-Glucuronide; Deoxyinosine; Deleobuvir; Deleobuvir Glucuronide; Dimethylamine; Dimethyl sulfide; Dimethyl sulfoxide; 5-O-Desmethyl Donepezil; 6-O-Desmethyldonepezil; Donepezil Metabolite M11; Donepezil Metabolite M12; Donepezil Metabolite M13; Donepezil Metabolite M14; Donepezil Metabolite M9; Etravarine Dihydroxylated (M4, M5, M6); Etravarine Dihydroxylated Glucuronide; Dihydroxyvoriconazole; Dihydroxyvoriconazole Glucuronide; Dopamine; 2-deoxy-D-ribose; Deoxyuridine; Dextrorphan; Dextrorphan O-Glucuronide; Efavirenz; Efavirenz Glucuronide; Eltrombopag; Eltrombopag Glucuronide (M2); Eltrombopag M3 (Glucuronide Conjugate); Eltrombopag M4 (Glucuronide Conjugate); Estradiol c; 17beta-estradiol 3-glucosiduronic acid; Estriol c; 16-Glucuronide-estriol; Estrone cytosol; estrone 3-glucosiduronic acid; Ethanolamine; ethanesulfonate; Ethanol; Ezetimibe; Ezetimibe Glucuronide; formaldehyde; 5-Fluorocytosine; Fe2+; Fe3+; Ferrichrome; Folate; Formate; D-Fructose; D-Fructuronate; L-Fucose 1-phosphate; Fumarate; fluvastatin; fluvstatin-glucuronide; des-isopropyl-dihydro-fluvastatin-tetranor; des-isopropyl-dihydro-fluvastatin-tetranor-glucuronide; D-Glucose 6-phosphate; D-Galactose; D-Galactarate; D-Galactonate; galactitol; D-Galacturonate; D-Glucosamine; gamma-butyrobetaine; glycocholate; glucuronide-conjugate of 3-methoxy-acetaminophen; D-glucose; D-gluconate; D-glucarate(2-); D-glucuronate; L-glutamine; Galantamine; Galantamine Glucuronide; L-glutamate; Glycine; Glycyl-L-asparagine; Glycyl-L-aspartate; glycine betaine; Glycerol; Glycerol 3-phosphate; Gly-Cys; Glycyl-L-glutamine; Glycyl-L-glutamate; Glycylleucine; Glycyl-L-methionine; Glycylphenylalanine; Glycylproline; Glycyl-L-tyrosine; Gemfibrozil.
Boundary reactions, extracellular space, both ways: Gemfibrozil 1-O-Beta-Glucuronide; Gemfibrozil M1 (4-Ring Hydroxylated Metabolite); Gemfibrozil M2 (Benzyl Alcohol Metabolite); Gemfibrozil M3 (Benzoic Acid Metabolite); M3 Glucuronide; M2 Glucuronide; M1 Glucuronide; Guanosine; glucuronide-thiomethyl-acetaminophen conjugate; proton; Hydrogen; Water; Hexadecanoate (n-C16:0); hexanesulfonate; Hg2+; L-histidine; Hesperetin; Hesperetin 3,7-Diglucuronide; Hesperetin 3-O-Glucuronide (Aglycone Of Hesperidin); Hesperetin 3-O-Sulfate; Hesperetin 3-O-Glucuronide 7-Sulfate; Hesperetin 7-O-Glucuronide (Aglycone Of Hesperidin); Hesperetin 7-O-Sulfate; Hesperetin 7-O-Glucuronide 3-Sulfate; Hypoxanthine; ibuprofen-S; ibuprofen acyl glucuronide; L-Idonate; L-isoleucine; Indomethacin; Indomethacin Glucuronide; indole-3-acetate; Indole; Inosine; Indinavir; Indanyl Glucuronide M1; Isethionic acid; Isoniazid; Isosorbide 5-Mononitrate; Isosorbide 5-Mononitrate 2-Beta-D-Glucuronide; potassium; Ketoprofen (2-(3-Benzoylphenyl)Propionic Acid); Ketoprofen Glucuronide; D-lactate; L-lactate; Lactulose; Lactose; L-leucine; Losartan-E3174/ losartan-M6; Losartan; Losartan-N1-glucuronide; Losartan-M4 (glucuronide derivative); Losartan-N2-glucuronide / Losartan-M7; L-lysine; L-malate; Maltose; Maltohexaose; maltotriose; D-Mannose; D-Mannose 6-phosphate; mannotriose (beta-1,4); Midazolam; Midazolam Glucuronide; Midazolam-Glucuronide; Melibiose; methanol; D-Methionine; L-methionine; L-methionyl-L-alanine; L-methionine-R-sulfoxide; L-Methionine Sulfoxide; magnesium; Misonidazole; Misonidazole Glucuronide; Mn2+; D-Mannitol; 3-(n-Morpholino)Propanesulfonic Acid; Menaquinone 7; Menaquinone 8; Morphine; Morphine 3-Glucuronide; Morphine 6-Glucuronide; methanesulfonate; Metronidazole; Metronidazole Beta-D-Glucuronide; Sodium; Nicotinate; Nicotinamide; Nitrosochloramphenicol; Ammonium; NMN; Nitrite; Nitrate; Nisoldipine (M5); Nisoldipine (M5) Glucuronide; Norverapamil; Norverapamil Glucuronide; Nitrazepam, Benzalin, Neozepam; O2; octadecanoate (n-C18:0); O-Desmethylepigalantamine; O-Desmethylepigalantamine Glucuronide; O-Desmethylgalantamine; O-Desmethylgalantamine Glucuronide; Etravarine Monohydroxylated (M1, M2, M3); Etravarine Monohydroxylated Glucuronide (M7); P-Hydroxyphenobarbital; Phenobarbital O-Glucuronide; Ornithine; oxalate(2-); phenylacetate; Lead; p-Cresol; L-phenylalanine; Protoheme; p-hydroxyphenylpropionic acid; 3-(3-Hydroxyphenyl)Propionate Glucuronide; Phenacetin Glucuronide; hydrogenphosphate; Pimelate; (R)-Pantothenate; Propionate; Diphosphate; Phenylpropanoate; L-proline; Probenecid; Probenecid Acyl Beta-D-Glucuronide; Prontosil; Prontosil Glucuronide; Propranolol; Propranolol Glucuronide; Paroxetine Mi; Paroxetine Mii; Paroxetine Mii Glucuronide; Paroxetine Mi Glucuronide; Putrescine; pitavastatin; pitavastatin-glucuronide; pravastatin; pravastatin glucuronide; Pyridoxamine; Pyridoxal; Pyridoxine; R406; Lactam N-Glucuronide Of R406; R529; Glucuronide R529; R788 (Fostamatinib); Regorafenib; regorafenib-N-ß-glucuronide.
Boundary reactions, extracellular space, both ways: Repaglinide; Repaglinide Acyl-Beta-D-Glucuronide; D-ribose; Riboflavin; SKF 104557 (N-Despropyl Ropinirole); SKF 104557 Carbamyl Glucuronide; SKF 96990; SKF 96990 Glucuronide; Hydroxy Ropinirole; SKF 89124 Glucuronide; rosuvastatin; rosuvastatin-glucuronide; Salicin; Sb-611855 (Intermediate Of M3); Sb_Y (Intermediate Of M4); D-glucitol; SCH 488128; SCH 57871; SCH 57871 Glucuronide; selenate; selenite; D-serine; L-serine; Nw 1689 (N-Dealkylated Safinamide); Nw 1689 Acyl Glucuronide; Sulfathiazole; Sulfathiazole Glucuronide; Siroheme; simvastatin-acyl-glucuronide; 2-Sulfamoylacetylphenol; 2-Sulfamoylacetylphenol Glucuronide; simvastatin dihydroxy acid form; SN-38; SN38 glucuronide; sulfate; Spermidine; Sulfinpyrazone; Sulfinpyrazone Glucuronide; Sulfinpyrazone Sulfone; Sulfinpyrazone Sulfone Glucuronide; Sitagliptin; Sitagliptin M3 (Ether Glucuronide Conjugate Of A Hydroxylated Derivative); Sitagliptin M4 (N-Carbomyl Glucuronide Conjugate); Succinate; Sucrose; sulfoacetate; D-Tagaturonate; N-(2-Methyl-3-Chlorophenyl)-Anthranilic Acid; Taurine; taurocholate; taurochenodeoxycholate; Taurodeoxycholic acid; Troglitazone; Troglitazone Glucuronide; 5,6,7,8-Tetrahydrofolate; Thiamin; L-threonine; thiomethyl-sulphoxide-conjugate-acetaminophen; Thymidine; Tolfenamic Acid; Tolfenamic Acid 1A; Tolfenamic Acid 1B; Tolfenamic Acid 1X; Tolfenamic Acid 2; Tolfenamic Acid 2A; Tolfenamic Acid 3; Tolfenamic Acid 4; N-(2-Hydroxymethyl-3-Chlorophenyl)-Anthranilic Acid; N-(2-Hydroxymethyl-3-Chloro-4-Hydroxyphenyl)-Anthranilic Acid; N-(2-Formyl-3-Chlorophenyl) Anthranilic Acid; N-(2-Methyl-3- Chloro-4-Hydroxyphenyl)-Anthranilic Acid; Tolfenamic Acid M4A; N-(2-Methyl-3-Chloro-5-Hydroxyphenyl)-Anthranilic Acid; Tolfenamic Acid M5A; Tolfenamic Acid M5B; N-(2-Carboxy-3-Chlorophenyl)-Anthranilic Acid; N-(2-Methyl-3-Chloro-4-Metoxyphenyl)-Anthranilic Acid; Telmisartan; Telmisartan Glucuronide; trimethylamine; thiomethyl-conjugate-acetaminophen; Trimethylamine N-oxide; Tolcapone; Tolcapone N-Acetyl Amino Metabolite; Tolcapone N-Acetyl Amino Glucuronide; Tolcapone Amine Derivative; Tolcapone Amine Glucuronide; Tolcapone 3-Beta-D-Glucuronide; Tempol 1-O-Glucuronide And 4-O-Glucoside; Tempol 4-O-Glucoside; Tempol 4-O-Glucuronide; Tempol Hydroxylamine; Trehalose; L-tryptophan; thiomethyl-sulphoxide-acetaminophen-glucuronide; thiosulfate(2-); tetradecanoate (n-C14:0); L-tyrosine; uracil; Uridine; L-valine; Xanthine; aldehydo-D-xylose; Zinc.